AGORA2 Escherichia coli MP021017 11: Transport, periplasmatic (part 6 of 6)
Organism: Escherichia coli MP021017 11
1152 reactions.

971. Glucuronate transport in via proton symport SCH 57871 Glucuronide, periplasmatic (SCH_57871_GLCt2pp)
   H+ [periplasm] + SCH 57871 Glucuronide [periplasm] => H+ [cytosol] + SCH 57871 Glucuronide [cytosol]

972. beta-glucuronidase reaction product export SCH 57871, periplasmatic (SCH_57871tepp)
   SCH 57871 [cytosol] => SCH 57871 [periplasm]

973. SCH 57871 diffusion extracellular to periplasm (SCH_57871tex)
   SCH 57871 [extracellular space] <=> SCH 57871 [periplasm]

974. selenite diffusion extracellular to periplasm (SELNItex)
   selenite [extracellular space] <=> selenite [periplasm]

975. selenate diffusion extracellular to periplasm (SELtex)
   selenate [extracellular space] <=> selenate [periplasm]

976. D-serine diffusion extracellular to periplasm (SER_Dtex)
   D-serine [extracellular space] <=> D-serine [periplasm]

977. d_Serine transport via proton symport, periplasmatic (DSERt2rpp)
   H+ [periplasm] + D-serine [periplasm] <=> H+ [cytosol] + D-serine [cytosol]

978. L-serine diffusion extracellular to periplasm (SER_Ltex)
   L-serine [extracellular space] <=> L-serine [periplasm]

979. Major Facilitator (Mfs) Tcdb:2.A.18.8.1, periplasmatic (r2471pp)
   H+ [periplasm] + L-serine [periplasm] => H+ [cytosol] + L-serine [cytosol]

980. Major Facilitator (Mfs) Tcdb:2.A.1.44.1, periplasmatic (r2526pp)
   L-serine [periplasm] <=> L-serine [cytosol]

981. Nw 1689 Acyl Glucuronide diffusion extracellular to periplasm (SFND_1689_GLCtex)
   Nw 1689 Acyl Glucuronide [extracellular space] <=> Nw 1689 Acyl Glucuronide [periplasm]

982. Glucuronate transport in via proton symport Nw 1689 Acyl Glucuronide, periplasmatic (SFND_1689_GLCt2pp)
   H+ [periplasm] + Nw 1689 Acyl Glucuronide [periplasm] => H+ [cytosol] + Nw 1689 Acyl Glucuronide [cytosol]

983. beta-glucuronidase reaction product export Nw 1689 (N-Dealkylated Safinamide), periplasmatic (SFND_1689tepp)
   Nw 1689 (N-Dealkylated Safinamide) [cytosol] => Nw 1689 (N-Dealkylated Safinamide) [periplasm]

984. Nw 1689 (N-Dealkylated Safinamide) diffusion extracellular to periplasm (SFND_1689tex)
   Nw 1689 (N-Dealkylated Safinamide) [extracellular space] <=> Nw 1689 (N-Dealkylated Safinamide) [periplasm]

985. Sulfathiazole Glucuronide diffusion extracellular to periplasm (SFTZ_GLCtex)
   Sulfathiazole Glucuronide [extracellular space] <=> Sulfathiazole Glucuronide [periplasm]

986. Glucuronate transport in via proton symport Sulfathiazole Glucuronide, periplasmatic (SFTZ_GLCt2pp)
   H+ [periplasm] + Sulfathiazole Glucuronide [periplasm] => H+ [cytosol] + Sulfathiazole Glucuronide [cytosol]

987. beta-glucuronidase reaction product export Sulfathiazole, periplasmatic (SFTZtepp)
   Sulfathiazole [cytosol] => Sulfathiazole [periplasm]

988. Sulfathiazole diffusion extracellular to periplasm (SFTZtex)
   Sulfathiazole [extracellular space] <=> Sulfathiazole [periplasm]

989. Siroheme diffusion extracellular to periplasm (SHEMEtex)
   Siroheme [extracellular space] <=> Siroheme [periplasm]

990. Siroheme transport via ABC system, periplasmatic (SHEMEabcpp)
   ATP [cytosol] + H2O [cytosol] + Siroheme [periplasm] => ADP [cytosol] + H+ [cytosol] + phosphate [cytosol] + Siroheme [cytosol]

991. simvastatin-acyl-glucuronide diffusion extracellular to periplasm (SIMVGLUCtex)
   simvastatin-acyl-glucuronide [extracellular space] <=> simvastatin-acyl-glucuronide [periplasm]

992. Glucuronate transport in via proton symport simvastatin-acyl-glucuronide, periplasmatic (SIMVGLUCt2pp)
   H+ [periplasm] + simvastatin-acyl-glucuronide [periplasm] => H+ [cytosol] + simvastatin-acyl-glucuronide [cytosol]

993. 2-Sulfamoylacetylphenol Glucuronide diffusion extracellular to periplasm (SMAP_GLCtex)
   2-Sulfamoylacetylphenol Glucuronide [extracellular space] <=> 2-Sulfamoylacetylphenol Glucuronide [periplasm]

994. Glucuronate transport in via proton symport 2-Sulfamoylacetylphenol Glucuronide, periplasmatic (SMAP_GLCt2pp)
   H+ [periplasm] + 2-Sulfamoylacetylphenol Glucuronide [periplasm] => H+ [cytosol] + 2-Sulfamoylacetylphenol Glucuronide [cytosol]

995. beta-glucuronidase reaction product export 2-Sulfamoylacetylphenol, periplasmatic (SMAPtepp)
   2-Sulfamoylacetylphenol [cytosol] => 2-Sulfamoylacetylphenol [periplasm]

996. 2-Sulfamoylacetylphenol diffusion extracellular to periplasm (SMAPtex)
   2-Sulfamoylacetylphenol [extracellular space] <=> 2-Sulfamoylacetylphenol [periplasm]

997. beta-glucuronidase reaction product export simvastatin dihydroxy acid form, periplasmatic (SMVACIDtepp)
   simvastatin dihydroxy acid form [cytosol] => simvastatin dihydroxy acid form [periplasm]

998. simvastatin dihydroxy acid form diffusion extracellular to periplasm (SMVACIDtex)
   simvastatin dihydroxy acid form [extracellular space] <=> simvastatin dihydroxy acid form [periplasm]

999. SN38 glucuronide diffusion extracellular to periplasm (SN38Gtex)
   SN38 glucuronide [extracellular space] <=> SN38 glucuronide [periplasm]

1000. Glucuronate transport in via proton symport SN38 glucuronide, periplasmatic (SN38Gt2pp)
   H+ [periplasm] + SN38 glucuronide [periplasm] => H+ [cytosol] + SN38 glucuronide [cytosol]

1001. beta-glucuronidase reaction product export SN-38 (active metabolite of irinotecan), periplasmatic (SN38tepp)
   SN-38 [cytosol] => SN-38 [periplasm]

1002. SN-38 diffusion extracellular to periplasm (SN38tex)
   SN-38 [extracellular space] <=> SN-38 [periplasm]

1003. sulfate diffusion extracellular to periplasm (SO4tex)
   sulfate [extracellular space] <=> sulfate [periplasm]

1004. sulfate transport in via proton symport, periplasmatic (SO4t2pp)
   H+ [periplasm] + sulfate [periplasm] <=> H+ [cytosol] + sulfate [cytosol]

1005. sulfate transport via ABC system, periplasmatic (SULabcpp), EC 3.6.3.25
   ATP [cytosol] + H2O [cytosol] + sulfate [periplasm] => ADP [cytosol] + H+ [cytosol] + phosphate [cytosol] + sulfate [cytosol]

1006. Spermidine diffusion extracellular to periplasm (SPMDtex)
   Spermidine [extracellular space] <=> Spermidine [periplasm]

1007. spermidine transport via ABC system, periplasmatic (SPMDabcpp), EC 3.6.3.31
   ATP [cytosol] + H2O [cytosol] + Spermidine [periplasm] => ADP [cytosol] + H+ [cytosol] + phosphate [cytosol] + Spermidine [cytosol]

1008. Sulfinpyrazone Glucuronide diffusion extracellular to periplasm (SPZ_GLCtex)
   Sulfinpyrazone Glucuronide [extracellular space] <=> Sulfinpyrazone Glucuronide [periplasm]

1009. Glucuronate transport in via proton symport Sulfinpyrazone Glucuronide, periplasmatic (SPZ_GLCt2pp)
   H+ [periplasm] + Sulfinpyrazone Glucuronide [periplasm] => H+ [cytosol] + Sulfinpyrazone Glucuronide [cytosol]

1010. Sulfinpyrazone Sulfone Glucuronide diffusion extracellular to periplasm (SPZ_SFN_GLCtex)
   Sulfinpyrazone Sulfone Glucuronide [extracellular space] <=> Sulfinpyrazone Sulfone Glucuronide [periplasm]

1011. Glucuronate transport in via proton symport Sulfinpyrazone Sulfone Glucuronide, periplasmatic (SPZ_SFN_GLCt2pp)
   H+ [periplasm] + Sulfinpyrazone Sulfone Glucuronide [periplasm] => H+ [cytosol] + Sulfinpyrazone Sulfone Glucuronide [cytosol]

1012. beta-glucuronidase reaction product export Sulfinpyrazone Sulfone, periplasmatic (SPZ_SFNtepp)
   Sulfinpyrazone Sulfone [cytosol] => Sulfinpyrazone Sulfone [periplasm]

1013. Sulfinpyrazone Sulfone diffusion extracellular to periplasm (SPZ_SFNtex)
   Sulfinpyrazone Sulfone [extracellular space] <=> Sulfinpyrazone Sulfone [periplasm]

1014. beta-glucuronidase reaction product export Sulfinpyrazone, periplasmatic (SPZtepp)
   Sulfinpyrazone [cytosol] => Sulfinpyrazone [periplasm]

1015. Sulfinpyrazone diffusion extracellular to periplasm (SPZtex)
   Sulfinpyrazone [extracellular space] <=> Sulfinpyrazone [periplasm]

1016. Sitagliptin M3 (Ether Glucuronide Conjugate Of A Hydroxylated Derivative) diffusion extracellular to periplasm (STG_M3tex)
   Sitagliptin M3 (Ether Glucuronide Conjugate Of A Hydroxylated Derivative) [extracellular space] <=> Sitagliptin M3 (Ether Glucuronide Conjugate Of A Hydroxylated Derivative) [periplasm]

1017. Glucuronate transport in via proton symport Sitagliptin M3 (Ether Glucuronide Conjugate Of A Hydroxylated Derivative), periplasm... <Preview truncated at 128 characters> (STG_M3t2pp)
   H+ [periplasm] + Sitagliptin M3 (Ether Glucuronide Conjugate Of A Hydroxylated Derivative) [periplasm] => H+ [cytosol] + Sitagliptin M3 (Ether Glucuronide Conjugate Of A Hydroxylated Derivative) [cytosol]

1018. Sitagliptin M4 (N-Carbomyl Glucuronide Conjugate) diffusion extracellular to periplasm (STG_M4tex)
   Sitagliptin M4 (N-Carbomyl Glucuronide Conjugate) [extracellular space] <=> Sitagliptin M4 (N-Carbomyl Glucuronide Conjugate) [periplasm]

1019. Glucuronate transport in via proton symport Sitagliptin M4 (N-Carbomyl Glucuronide Conjugate), periplasmatic (STG_M4t2pp)
   H+ [periplasm] + Sitagliptin M4 (N-Carbomyl Glucuronide Conjugate) [periplasm] => H+ [cytosol] + Sitagliptin M4 (N-Carbomyl Glucuronide Conjugate) [cytosol]

1020. beta-glucuronidase reaction product export Sitagliptin, periplasmatic (STGtepp)
   Sitagliptin [cytosol] => Sitagliptin [periplasm]

1021. Sitagliptin diffusion extracellular to periplasm (STGtex)
   Sitagliptin [extracellular space] <=> Sitagliptin [periplasm]

1022. Stachyose diffusion extracellular to periplasm (STYStex)
   Stachyose [extracellular space] <=> Stachyose [periplasm]

1023. stachyose transport via ABC system (import), periplasmatic (STYSabcpp)
   ATP [cytosol] + H2O [cytosol] + Stachyose [periplasm] => ADP [cytosol] + H+ [cytosol] + phosphate [cytosol] + Stachyose [cytosol]

1024. Sucrose diffusion extracellular to periplasm (SUCRtex)
   Sucrose [extracellular space] <=> Sucrose [periplasm]

1025. sucrose transport via PEP:Pyr PTS, periplasmatic (SUCptspp)
   Phosphoenolpyruvate [cytosol] + Sucrose [periplasm] => Pyruvate [cytosol] + Sucrose 6-phosphate [cytosol]

1026. sulfoacetate diffusion extracellular to periplasm (SULFACtex)
   sulfoacetate [extracellular space] <=> sulfoacetate [periplasm]

1027. sulfoacetate transport via ABC system, periplasmatic (SULFACabcpp)
   ATP [cytosol] + H2O [cytosol] + sulfoacetate [periplasm] => ADP [cytosol] + H+ [cytosol] + phosphate [cytosol] + sulfoacetate [cytosol]

1028. S-4-Hydroxywarfarin Glucuronate diffusion extracellular to periplasm (S_4OH_WARF_GLCtex)
   S-4-Hydroxywarfarin Glucuronate [extracellular space] <=> S-4-Hydroxywarfarin Glucuronate [periplasm]

1029. Glucuronate transport in via proton symport S-4-Hydroxywarfarin Glucuronate, periplasmatic (S_4OH_WARF_GLCt2pp)
   S-4-Hydroxywarfarin Glucuronate [periplasm] + H+ [periplasm] => S-4-Hydroxywarfarin Glucuronate [cytosol] + H+ [cytosol]

1030. beta-glucuronidase reaction product export S-4-Hydroxywarfarin, periplasmatic (S_4OH_WARFtepp)
   S-4-Hydroxywarfarin [cytosol] => S-4-Hydroxywarfarin [periplasm]

1031. S-4-Hydroxywarfarin diffusion extracellular to periplasm (S_4OH_WARFtex)
   S-4-Hydroxywarfarin [extracellular space] <=> S-4-Hydroxywarfarin [periplasm]

1032. S-6-Hydroxywarfarin Glucuronate diffusion extracellular to periplasm (S_6OH_WARF_GLCtex)
   S-6-Hydroxywarfarin Glucuronate [extracellular space] <=> S-6-Hydroxywarfarin Glucuronate [periplasm]

1033. Glucuronate transport in via proton symport S-6-Hydroxywarfarin Glucuronate, periplasmatic (S_6OH_WARF_GLCt2pp)
   S-6-Hydroxywarfarin Glucuronate [periplasm] + H+ [periplasm] => S-6-Hydroxywarfarin Glucuronate [cytosol] + H+ [cytosol]

1034. beta-glucuronidase reaction product export S-6-Hydroxywarfarin, periplasmatic (S_6OH_WARFtepp)
   S-6-Hydroxywarfarin [cytosol] => S-6-Hydroxywarfarin [periplasm]

1035. S-6-Hydroxywarfarin diffusion extracellular to periplasm (S_6OH_WARFtex)
   S-6-Hydroxywarfarin [extracellular space] <=> S-6-Hydroxywarfarin [periplasm]

1036. D-Tagaturonate diffusion extracellular to periplasm (TAGURtex)
   D-Tagaturonate [extracellular space] <=> D-Tagaturonate [periplasm]

1037. D-Tagaturonate transport via ABC system, periplasmatic (TAGURabcpp)
   ATP [cytosol] + H2O [cytosol] + D-Tagaturonate [periplasm] => ADP [cytosol] + H+ [cytosol] + phosphate [cytosol] + D-Tagaturonate [cytosol]

1038. N-(2-Methyl-3-Chlorophenyl)-Anthranilic Acid diffusion extracellular to periplasm (TATtex)
   N-(2-Methyl-3-Chlorophenyl)-Anthranilic Acid [extracellular space] <=> N-(2-Methyl-3-Chlorophenyl)-Anthranilic Acid [periplasm]

1039. Glucuronate transport in via proton symport N-(2-Methyl-3-Chlorophenyl)-Anthranilic Acid, periplasmatic (TATt2pp)
   H+ [periplasm] + N-(2-Methyl-3-Chlorophenyl)-Anthranilic Acid [periplasm] => H+ [cytosol] + N-(2-Methyl-3-Chlorophenyl)-Anthranilic Acid [cytosol]

1040. Taurine diffusion extracellular to periplasm (TAURtex)
   Taurine [extracellular space] <=> Taurine [periplasm]

1041. taurine transport via ABC system, periplasmatic (TAURabcpp), EC 3.6.3.36
   ATP [cytosol] + H2O [cytosol] + Taurine [periplasm] => ADP [cytosol] + H+ [cytosol] + phosphate [cytosol] + Taurine [cytosol]

1042. Taurocholate diffusion extracellular to periplasm (TCHOLAtex)
   taurocholate [extracellular space] <=> taurocholate [periplasm]

1043. taurochenodeoxycholate diffusion extracellular to periplasm (TDCHOLAtex)
   taurochenodeoxycholate [extracellular space] <=> taurochenodeoxycholate [periplasm]

1044. Taurodeoxycholic acid diffusion extracellular to periplasm (TDECHOLAtex)
   Taurodeoxycholic acid [extracellular space] <=> Taurodeoxycholic acid [periplasm]

1045. Troglitazone Glucuronide diffusion extracellular to periplasm (TGZ_GLCtex)
   Troglitazone Glucuronide [extracellular space] <=> Troglitazone Glucuronide [periplasm]

1046. Glucuronate transport in via proton symport Troglitazone Glucuronide, periplasmatic (TGZ_GLCt2pp)
   H+ [periplasm] + Troglitazone Glucuronide [periplasm] => H+ [cytosol] + Troglitazone Glucuronide [cytosol]

1047. beta-glucuronidase reaction product export Troglitazone, periplasmatic (TGZtepp)
   Troglitazone [cytosol] => Troglitazone [periplasm]

1048. Troglitazone diffusion extracellular to periplasm (TGZtex)
   Troglitazone [extracellular space] <=> Troglitazone [periplasm]

1049. Tetrahydrofolate secretion, periplasmatic (THFtepp)
   5,6,7,8-Tetrahydrofolate [cytosol] => 5,6,7,8-Tetrahydrofolate [periplasm]

1050. 5,6,7,8-Tetrahydrofolate diffusion extracellular to periplasm (THFtex)
   5,6,7,8-Tetrahydrofolate [extracellular space] <=> 5,6,7,8-Tetrahydrofolate [periplasm]

1051. Thiamin diffusion extracellular to periplasm (THMtex)
   Thiamin [extracellular space] <=> Thiamin [periplasm]

1052. thiamine transport via ABC system, periplasmatic (THMabcpp)
   ATP [cytosol] + H2O [cytosol] + Thiamin [periplasm] => ADP [cytosol] + H+ [cytosol] + phosphate [cytosol] + Thiamin [cytosol]

1053. Thiamine export via diffusion, periplasmatic (THMtepp)
   Thiamin [cytosol] => Thiamin [periplasm]

1054. L-threonine diffusion extracellular to periplasm (THR_Ltex)
   L-threonine [extracellular space] <=> L-threonine [periplasm]

1055. L-threonine reversible transport via proton symport, periplasmatic (THRt2rpp)
   H+ [periplasm] + L-threonine [periplasm] <=> H+ [cytosol] + L-threonine [cytosol]

1056. beta-glucuronidase reaction product export thiomethyl-sulphoxide-conjugate-acetaminophen, periplasmatic (THSACMPtepp)
   thiomethyl-sulphoxide-conjugate-acetaminophen [cytosol] => thiomethyl-sulphoxide-conjugate-acetaminophen [periplasm]

1057. thiomethyl-sulphoxide-conjugate-acetaminophen diffusion extracellular to periplasm (THSACMPtex)
   thiomethyl-sulphoxide-conjugate-acetaminophen [extracellular space] <=> thiomethyl-sulphoxide-conjugate-acetaminophen [periplasm]

1058. Thymidine diffusion extracellular to periplasm (THYMDtex)
   Thymidine [extracellular space] <=> Thymidine [periplasm]

1059. Thymidine Transport in via Proton Symport Reversible, periplasmatic (THMDt2rpp)
   H+ [periplasm] + Thymidine [periplasm] <=> H+ [cytosol] + Thymidine [cytosol]

1060. Thymidine Transport in via Sodium Symport, periplasmatic (THMDt4pp)
   Sodium [periplasm] + Thymidine [periplasm] => Sodium [cytosol] + Thymidine [cytosol]

1061. beta-glucuronidase reaction product export Tolfenamic Acid 1A, periplasmatic (TLF_A_1Atepp)
   Tolfenamic Acid 1A [cytosol] => Tolfenamic Acid 1A [periplasm]

1062. Tolfenamic Acid 1A diffusion extracellular to periplasm (TLF_A_1Atex)
   Tolfenamic Acid 1A [extracellular space] <=> Tolfenamic Acid 1A [periplasm]

1063. beta-glucuronidase reaction product export Tolfenamic Acid 1B, periplasmatic (TLF_A_1Btepp)
   Tolfenamic Acid 1B [cytosol] => Tolfenamic Acid 1B [periplasm]

1064. Tolfenamic Acid 1B diffusion extracellular to periplasm (TLF_A_1Btex)
   Tolfenamic Acid 1B [extracellular space] <=> Tolfenamic Acid 1B [periplasm]

1065. beta-glucuronidase reaction product export Tolfenamic Acid 1X, periplasmatic (TLF_A_1Xtepp)
   Tolfenamic Acid 1X [cytosol] => Tolfenamic Acid 1X [periplasm]

1066. Tolfenamic Acid 1X diffusion extracellular to periplasm (TLF_A_1Xtex)
   Tolfenamic Acid 1X [extracellular space] <=> Tolfenamic Acid 1X [periplasm]

1067. beta-glucuronidase reaction product export Tolfenamic Acid 2A, periplasmatic (TLF_A_2Atepp)
   Tolfenamic Acid 2A [cytosol] => Tolfenamic Acid 2A [periplasm]

1068. Tolfenamic Acid 2A diffusion extracellular to periplasm (TLF_A_2Atex)
   Tolfenamic Acid 2A [extracellular space] <=> Tolfenamic Acid 2A [periplasm]

1069. beta-glucuronidase reaction product export Tolfenamic Acid 2, periplasmatic (TLF_A_2tepp)
   Tolfenamic Acid 2 [cytosol] => Tolfenamic Acid 2 [periplasm]

1070. Tolfenamic Acid 2 diffusion extracellular to periplasm (TLF_A_2tex)
   Tolfenamic Acid 2 [extracellular space] <=> Tolfenamic Acid 2 [periplasm]

1071. beta-glucuronidase reaction product export Tolfenamic Acid 3, periplasmatic (TLF_A_3tepp)
   Tolfenamic Acid 3 [cytosol] => Tolfenamic Acid 3 [periplasm]

1072. Tolfenamic Acid 3 diffusion extracellular to periplasm (TLF_A_3tex)
   Tolfenamic Acid 3 [extracellular space] <=> Tolfenamic Acid 3 [periplasm]

1073. beta-glucuronidase reaction product export Tolfenamic Acid 4, periplasmatic (TLF_A_4tepp)
   Tolfenamic Acid 4 [cytosol] => Tolfenamic Acid 4 [periplasm]

1074. Tolfenamic Acid 4 diffusion extracellular to periplasm (TLF_A_4tex)
   Tolfenamic Acid 4 [extracellular space] <=> Tolfenamic Acid 4 [periplasm]

1075. N-(2-Hydroxymethyl-3-Chlorophenyl)-Anthranilic Acid  diffusion extracellular to periplasm (TLF_A_M1tex)
   N-(2-Hydroxymethyl-3-Chlorophenyl)-Anthranilic Acid [extracellular space] <=> N-(2-Hydroxymethyl-3-Chlorophenyl)-Anthranilic Acid [periplasm]

1076. Glucuronate transport in via proton symport N-(2-Hydroxymethyl-3-Chlorophenyl)-Anthranilic Acid, periplasmatic (TLF_A_M1t2pp)
   H+ [periplasm] + N-(2-Hydroxymethyl-3-Chlorophenyl)-Anthranilic Acid [periplasm] => H+ [cytosol] + N-(2-Hydroxymethyl-3-Chlorophenyl)-Anthranilic Acid [cytosol]

1077. N-(2-Hydroxymethyl-3-Chloro-4-Hydroxyphenyl)-Anthranilic Acid  diffusion extracellular to periplasm (TLF_A_M2tex)
   N-(2-Hydroxymethyl-3-Chloro-4-Hydroxyphenyl)-Anthranilic Acid [extracellular space] <=> N-(2-Hydroxymethyl-3-Chloro-4-Hydroxyphenyl)-Anthranilic Acid [periplasm]

1078. Glucuronate transport in via proton symport N-(2-Hydroxymethyl-3-Chloro-4-Hydroxyphenyl)-Anthranilic Acid, periplasmatic (TLF_A_M2t2pp)
   H+ [periplasm] + N-(2-Hydroxymethyl-3-Chloro-4-Hydroxyphenyl)-Anthranilic Acid [periplasm] => H+ [cytosol] + N-(2-Hydroxymethyl-3-Chloro-4-Hydroxyphenyl)-Anthranilic Acid [cytosol]

1079. N-(2-Formyl-3-Chlorophenyl) Anthranilic Acid  diffusion extracellular to periplasm (TLF_A_M3tex)
   N-(2-Formyl-3-Chlorophenyl) Anthranilic Acid [extracellular space] <=> N-(2-Formyl-3-Chlorophenyl) Anthranilic Acid [periplasm]

1080. Glucuronate transport in via proton symport N-(2-Formyl-3-Chlorophenyl) Anthranilic Acid, periplasmatic (TLF_A_M3t2pp)
   H+ [periplasm] + N-(2-Formyl-3-Chlorophenyl) Anthranilic Acid [periplasm] => H+ [cytosol] + N-(2-Formyl-3-Chlorophenyl) Anthranilic Acid [cytosol]

1081. Tolfenamic Acid M4A diffusion extracellular to periplasm (TLF_A_M4Atex)
   Tolfenamic Acid M4A [extracellular space] <=> Tolfenamic Acid M4A [periplasm]

1082. Glucuronate transport in via proton symport Tolfenamic Acid M4A, periplasmatic (TLF_A_M4At2pp)
   H+ [periplasm] + Tolfenamic Acid M4A [periplasm] => H+ [cytosol] + Tolfenamic Acid M4A [cytosol]

1083. N-(2-Methyl-3- Chloro-4-Hydroxyphenyl)-Anthranilic Acid  diffusion extracellular to periplasm (TLF_A_M4tex)
   N-(2-Methyl-3- Chloro-4-Hydroxyphenyl)-Anthranilic Acid [extracellular space] <=> N-(2-Methyl-3- Chloro-4-Hydroxyphenyl)-Anthranilic Acid [periplasm]

1084. Glucuronate transport in via proton symport N-(2-Methyl-3- Chloro-4-Hydroxyphenyl)-Anthranilic Acid, periplasmatic (TLF_A_M4t2pp)
   H+ [periplasm] + N-(2-Methyl-3- Chloro-4-Hydroxyphenyl)-Anthranilic Acid [periplasm] => H+ [cytosol] + N-(2-Methyl-3- Chloro-4-Hydroxyphenyl)-Anthranilic Acid [cytosol]

1085. Tolfenamic Acid M5A diffusion extracellular to periplasm (TLF_A_M5Atex)
   Tolfenamic Acid M5A [extracellular space] <=> Tolfenamic Acid M5A [periplasm]

1086. Glucuronate transport in via proton symport Tolfenamic Acid M5A, periplasmatic (TLF_A_M5At2pp)
   H+ [periplasm] + Tolfenamic Acid M5A [periplasm] => H+ [cytosol] + Tolfenamic Acid M5A [cytosol]

1087. Tolfenamic Acid M5B diffusion extracellular to periplasm (TLF_A_M5Btex)
   Tolfenamic Acid M5B [extracellular space] <=> Tolfenamic Acid M5B [periplasm]

1088. Glucuronate transport in via proton symport Tolfenamic Acid M5B, periplasmatic (TLF_A_M5Bt2pp)
   H+ [periplasm] + Tolfenamic Acid M5B [periplasm] => H+ [cytosol] + Tolfenamic Acid M5B [cytosol]

1089. N-(2-Methyl-3-Chloro-5-Hydroxyphenyl)-Anthranilic Acid  diffusion extracellular to periplasm (TLF_A_M5tex)
   N-(2-Methyl-3-Chloro-5-Hydroxyphenyl)-Anthranilic Acid [extracellular space] <=> N-(2-Methyl-3-Chloro-5-Hydroxyphenyl)-Anthranilic Acid [periplasm]

1090. Glucuronate transport in via proton symport N-(2-Methyl-3-Chloro-5-Hydroxyphenyl)-Anthranilic Acid, periplasmatic (TLF_A_M5t2pp)
   H+ [periplasm] + N-(2-Methyl-3-Chloro-5-Hydroxyphenyl)-Anthranilic Acid [periplasm] => H+ [cytosol] + N-(2-Methyl-3-Chloro-5-Hydroxyphenyl)-Anthranilic Acid [cytosol]

1091. beta-glucuronidase reaction product export N-(2-Methyl-3-Chloro-5-Hydroxyphenyl)-Anthranilic Acid, periplasmatic (TLF_A_M5tepp)
   N-(2-Methyl-3-Chloro-5-Hydroxyphenyl)-Anthranilic Acid [cytosol] => N-(2-Methyl-3-Chloro-5-Hydroxyphenyl)-Anthranilic Acid [periplasm]

1092. N-(2-Carboxy-3-Chlorophenyl)-Anthranilic Acid  diffusion extracellular to periplasm (TLF_A_M6tex)
   N-(2-Carboxy-3-Chlorophenyl)-Anthranilic Acid [extracellular space] <=> N-(2-Carboxy-3-Chlorophenyl)-Anthranilic Acid [periplasm]

1093. Glucuronate transport in via proton symport N-(2-Carboxy-3-Chlorophenyl)-Anthranilic Acid, periplasmatic (TLF_A_M6t2pp)
   H+ [periplasm] + N-(2-Carboxy-3-Chlorophenyl)-Anthranilic Acid [periplasm] => H+ [cytosol] + N-(2-Carboxy-3-Chlorophenyl)-Anthranilic Acid [cytosol]

1094. N-(2-Methyl-3-Chloro-4-Metoxyphenyl)-Anthranilic Acid  diffusion extracellular to periplasm (TLF_A_M9tex)
   N-(2-Methyl-3-Chloro-4-Metoxyphenyl)-Anthranilic Acid [extracellular space] <=> N-(2-Methyl-3-Chloro-4-Metoxyphenyl)-Anthranilic Acid [periplasm]

1095. Glucuronate transport in via proton symport N-(2-Methyl-3-Chloro-4-Metoxyphenyl)-Anthranilic Acid, periplasmatic (TLF_A_M9t2pp)
   H+ [periplasm] + N-(2-Methyl-3-Chloro-4-Metoxyphenyl)-Anthranilic Acid [periplasm] => H+ [cytosol] + N-(2-Methyl-3-Chloro-4-Metoxyphenyl)-Anthranilic Acid [cytosol]

1096. beta-glucuronidase reaction product export Tolfenamic Acid, periplasmatic (TLF_Atepp)
   Tolfenamic Acid [cytosol] => Tolfenamic Acid [periplasm]

1097. Tolfenamic Acid diffusion extracellular to periplasm (TLF_Atex)
   Tolfenamic Acid [extracellular space] <=> Tolfenamic Acid [periplasm]

1098. Telmisartan Glucuronide diffusion extracellular to periplasm (TLMS_GLCtex)
   Telmisartan Glucuronide [extracellular space] <=> Telmisartan Glucuronide [periplasm]

1099. Glucuronate transport in via proton symport Telmisartan Glucuronide, periplasmatic (TLMS_GLCt2pp)
   H+ [periplasm] + Telmisartan Glucuronide [periplasm] => H+ [cytosol] + Telmisartan Glucuronide [cytosol]

1100. beta-glucuronidase reaction product export Telmisartan, periplasmatic (TLMStepp)
   Telmisartan [cytosol] => Telmisartan [periplasm]

1101. Telmisartan diffusion extracellular to periplasm (TLMStex)
   Telmisartan [extracellular space] <=> Telmisartan [periplasm]

1102. beta-glucuronidase reaction product export thiomethyl-conjugate-acetaminophen, periplasmatic (TMACMPtepp)
   thiomethyl-conjugate-acetaminophen [cytosol] => thiomethyl-conjugate-acetaminophen [periplasm]

1103. thiomethyl-conjugate-acetaminophen diffusion extracellular to periplasm (TMACMPtex)
   thiomethyl-conjugate-acetaminophen [extracellular space] <=> thiomethyl-conjugate-acetaminophen [periplasm]

1104. Trimethylamine N-oxide diffusion extracellular to periplasm (TMAOtex)
   Trimethylamine N-oxide [extracellular space] <=> Trimethylamine N-oxide [periplasm]

1105. trimethylamine diffusion extracellular to periplasm (TMAtex)
   trimethylamine [extracellular space] <=> trimethylamine [periplasm]

1106. Tolcapone N-Acetyl Amino Glucuronide diffusion extracellular to periplasm (TOLCP_AC_GLCtex)
   Tolcapone N-Acetyl Amino Glucuronide [extracellular space] <=> Tolcapone N-Acetyl Amino Glucuronide [periplasm]

1107. Glucuronate transport in via proton symport Tolcapone N-Acetyl Amino Glucuronide, periplasmatic (TOLCP_AC_GLCt2pp)
   H+ [periplasm] + Tolcapone N-Acetyl Amino Glucuronide [periplasm] => H+ [cytosol] + Tolcapone N-Acetyl Amino Glucuronide [cytosol]

1108. beta-glucuronidase reaction product export Tolcapone N-Acetyl Amino Metabolite, periplasmatic (TOLCP_ACtepp)
   Tolcapone N-Acetyl Amino Metabolite [cytosol] => Tolcapone N-Acetyl Amino Metabolite [periplasm]

1109. Tolcapone N-Acetyl Amino Metabolite diffusion extracellular to periplasm (TOLCP_ACtex)
   Tolcapone N-Acetyl Amino Metabolite [extracellular space] <=> Tolcapone N-Acetyl Amino Metabolite [periplasm]

1110. Tolcapone Amine Glucuronide diffusion extracellular to periplasm (TOLCP_AM_GLCtex)
   Tolcapone Amine Glucuronide [extracellular space] <=> Tolcapone Amine Glucuronide [periplasm]

1111. Glucuronate transport in via proton symport Tolcapone Amine Glucuronide, periplasmatic (TOLCP_AM_GLCt2pp)
   H+ [periplasm] + Tolcapone Amine Glucuronide [periplasm] => H+ [cytosol] + Tolcapone Amine Glucuronide [cytosol]

1112. beta-glucuronidase reaction product export Tolcapone Amine Derivative, periplasmatic (TOLCP_AMtepp)
   Tolcapone Amine Derivative [cytosol] => Tolcapone Amine Derivative [periplasm]

1113. Tolcapone Amine Derivative diffusion extracellular to periplasm (TOLCP_AMtex)
   Tolcapone Amine Derivative [extracellular space] <=> Tolcapone Amine Derivative [periplasm]

1114. Tolcapone 3-Beta-D-Glucuronide diffusion extracellular to periplasm (TOLCP_GLCtex)
   Tolcapone 3-Beta-D-Glucuronide [extracellular space] <=> Tolcapone 3-Beta-D-Glucuronide [periplasm]

1115. Glucuronate transport in via proton symport Tolcapone 3-Beta-D-Glucuronide, periplasmatic (TOLCP_GLCt2pp)
   H+ [periplasm] + Tolcapone 3-Beta-D-Glucuronide [periplasm] => H+ [cytosol] + Tolcapone 3-Beta-D-Glucuronide [cytosol]

1116. beta-glucuronidase reaction product export Tolcapone?Ñ?è, periplasmatic (TOLCPtepp)
   Tolcapone [cytosol] => Tolcapone [periplasm]

1117. Tolcapone?Ñ?è diffusion extracellular to periplasm (TOLCPtex)
   Tolcapone [extracellular space] <=> Tolcapone [periplasm]

1118. beta-glucuronidase reaction product export Tempol Hydroxylamine, periplasmatic (TPNOHtepp)
   Tempol Hydroxylamine [cytosol] => Tempol Hydroxylamine [periplasm]

1119. Tempol Hydroxylamine diffusion extracellular to periplasm (TPNOHtex)
   Tempol Hydroxylamine [extracellular space] <=> Tempol Hydroxylamine [periplasm]

1120. Tempol 1-O-Glucuronide And 4-O-Glucoside diffusion extracellular to periplasm (TPNO_1GLC_4Gtex)
   Tempol 1-O-Glucuronide And 4-O-Glucoside [extracellular space] <=> Tempol 1-O-Glucuronide And 4-O-Glucoside [periplasm]

1121. Glucuronate transport in via proton symport Tempol 1-O-Glucuronide And 4-O-Glucoside, periplasmatic (TPNO_1GLC_4Gt2pp)
   H+ [periplasm] + Tempol 1-O-Glucuronide And 4-O-Glucoside [periplasm] => H+ [cytosol] + Tempol 1-O-Glucuronide And 4-O-Glucoside [cytosol]

1122. Tempol 4-O-Glucuronide diffusion extracellular to periplasm (TPNO_4GLCtex)
   Tempol 4-O-Glucuronide [extracellular space] <=> Tempol 4-O-Glucuronide [periplasm]

1123. Glucuronate transport in via proton symport Tempol 4-O-Glucuronide, periplasmatic (TPNO_4GLCt2pp)
   H+ [periplasm] + Tempol 4-O-Glucuronide [periplasm] => H+ [cytosol] + Tempol 4-O-Glucuronide [cytosol]

1124. beta-glucuronidase reaction product export Tempol 4-O-Glucoside, periplasmatic (TPNO_4Gtepp)
   Tempol 4-O-Glucoside [cytosol] => Tempol 4-O-Glucoside [periplasm]

1125. Tempol 4-O-Glucoside diffusion extracellular to periplasm (TPNO_4Gtex)
   Tempol 4-O-Glucoside [extracellular space] <=> Tempol 4-O-Glucoside [periplasm]

1126. Trehalose diffusion extracellular to periplasm (TREtex)
   Trehalose [extracellular space] <=> Trehalose [periplasm]

1127. trehalose transport via PEP:Pyr PTS, periplasmatic (TREptspp), EC 2.7.1.69
   Phosphoenolpyruvate [cytosol] + Trehalose [periplasm] => Pyruvate [cytosol] + alpha,alpha-Trehalose 6-phosphate [cytosol]

1128. L-tryptophan diffusion extracellular to periplasm (TRP_Ltex)
   L-tryptophan [extracellular space] <=> L-tryptophan [periplasm]

1129. L-tryptophan reversible transport via proton symport, periplasmatic (TRPt2rpp)
   H+ [periplasm] + L-tryptophan [periplasm] <=> H+ [cytosol] + L-tryptophan [cytosol]

1130. thiomethyl-sulphoxide-acetaminophen-glucuronide diffusion extracellular to periplasm (TSACMGLUCtex)
   thiomethyl-sulphoxide-acetaminophen-glucuronide [extracellular space] <=> thiomethyl-sulphoxide-acetaminophen-glucuronide [periplasm]

1131. Glucuronate transport in via proton symport thiomethyl-sulphoxide-acetaminophen-glucuronide, periplasmatic (TSACMGLUCt2pp)
   H+ [periplasm] + thiomethyl-sulphoxide-acetaminophen-glucuronide [periplasm] => H+ [cytosol] + thiomethyl-sulphoxide-acetaminophen-glucuronide [cytosol]

1132. thiosulfate(2-) diffusion extracellular to periplasm (TSULtex)
   thiosulfate(2-) [extracellular space] <=> thiosulfate(2-) [periplasm]

1133. thiosulfate transport via ABC system, periplasmatic (TSULabcpp), EC 3.6.3.25
   ATP [cytosol] + H2O [cytosol] + thiosulfate(2-) [periplasm] => ADP [cytosol] + H+ [cytosol] + phosphate [cytosol] + thiosulfate(2-) [cytosol]

1134. tetradecanoate (n-C14:0) diffusion extracellular to periplasm (TTDCAtex)
   tetradecanoate (n-C14:0) [extracellular space] <=> tetradecanoate (n-C14:0) [periplasm]

1135. Tetradecanoate transport via proton symport, periplasmatic (TTDCAt2pp)
   H+ [periplasm] + tetradecanoate (n-C14:0) [periplasm] => H+ [cytosol] + tetradecanoate (n-C14:0) [cytosol]

1136. L-tyrosine diffusion extracellular to periplasm (TYR_Ltex)
   L-tyrosine [extracellular space] <=> L-tyrosine [periplasm]

1137. L-tyrosine reversible transport via proton symport, periplasmatic (TYRt2rpp)
   H+ [periplasm] + L-tyrosine [periplasm] <=> H+ [cytosol] + L-tyrosine [cytosol]

1138. uracil diffusion extracellular to periplasm (URAtex)
   uracil [extracellular space] <=> uracil [periplasm]

1139. uracil transport in via proton symport, periplasmatic (URAt2pp)
   H+ [periplasm] + uracil [periplasm] => H+ [cytosol] + uracil [cytosol]

1140. Uridine diffusion extracellular to periplasm (URItex)
   Uridine [extracellular space] <=> Uridine [periplasm]

1141. Uridine Transport in via Proton Symport Reversible, periplasmatic (URIt2rpp)
   H+ [periplasm] + Uridine [periplasm] <=> H+ [cytosol] + Uridine [cytosol]

1142. Uridine Transport in via Sodium Symport, periplasmatic (URIt4pp)
   Sodium [periplasm] + Uridine [periplasm] => Sodium [cytosol] + Uridine [cytosol]

1143. L-valine diffusion extracellular to periplasm (VAL_Ltex)
   L-valine [extracellular space] <=> L-valine [periplasm]

1144. L-valine transport via ABC system, periplasmatic (VALabcpp)
   ATP [cytosol] + H2O [cytosol] + L-valine [periplasm] => ADP [cytosol] + H+ [cytosol] + phosphate [cytosol] + L-valine [cytosol]

1145. L-valine reversible transport via proton symport, periplasmatic (VALt2rpp)
   H+ [periplasm] + L-valine [periplasm] <=> H+ [cytosol] + L-valine [cytosol]

1146. Xanthine diffusion extracellular to periplasm (XANtex)
   Xanthine [extracellular space] <=> Xanthine [periplasm]

1147. xanthine transport in via proton symport, periplasmatic (XANt2pp)
   H+ [periplasm] + Xanthine [periplasm] => H+ [cytosol] + Xanthine [cytosol]

1148. aldehydo-D-xylose diffusion extracellular to periplasm (XYL_Dtex)
   aldehydo-D-xylose [extracellular space] <=> aldehydo-D-xylose [periplasm]

1149. D-xylose transport via ABC system, periplasmatic (XYLabcpp)
   ATP [cytosol] + H2O [cytosol] + aldehydo-D-xylose [periplasm] => ADP [cytosol] + H+ [cytosol] + phosphate [cytosol] + aldehydo-D-xylose [cytosol]

1150. D-Xylose Reversible Transport, periplasmatic (XYLtpp)
   aldehydo-D-xylose [periplasm] <=> aldehydo-D-xylose [cytosol]

1151. Zinc diffusion extracellular to periplasm (ZN2tex)
   Zinc [extracellular space] <=> Zinc [periplasm]

1152. zinc transport via ABC system, periplasmatic (ZNabcpp), EC 3.6.3.5
   ATP [cytosol] + H2O [cytosol] + Zinc [periplasm] => ADP [cytosol] + H+ [cytosol] + phosphate [cytosol] + Zinc [cytosol]